Biosynthesis of cofactors - Pediococcus damnosus
KEGG pathway pdm01240
Organism: Pediococcus damnosus (Prokaryotes > Bacteria > Bacilli > Pediococcus)
The steps and any description are KEGG's general ones. This genome's genes are matched to them by orthology.
Only part of this genome's gene assignments is listed here.
Class: Pathway map

## Coenzyme A biosynthesis, pantothenate => CoA (module M00120, complete in this genome)
1. Pantothenate => D-4'-Phosphopantothenate. Reaction R03018.
2. D-4'-Phosphopantothenate => (R)-4'-Phosphopantothenoyl-L-cysteine. CTP + D-4'-Phosphopantothenate + L-Cysteine <=> CMP + Diphosphate + (R)-4'-Phosphopantothenoyl-L-cysteine (R04231, EC 6.3.2.5). Catalysed by phosphopantothenoylcysteine decarboxylase / phosphopantothenate---cysteine ligase: ADU72_2002.
3. (R)-4'-Phosphopantothenoyl-L-cysteine => Pantetheine 4'-phosphate. (R)-4'-Phosphopantothenoyl-L-cysteine <=> Pantetheine 4'-phosphate + CO2 (R03269, EC 4.1.1.36). Catalysed by phosphopantothenoylcysteine decarboxylase / phosphopantothenate---cysteine ligase: ADU72_2002.
4. Pantetheine 4'-phosphate => Dephospho-CoA. ATP + Pantetheine 4'-phosphate <=> Diphosphate + Dephospho-CoA (R03035, EC 2.7.7.3). Catalysed by pantetheine-phosphate adenylyltransferase: ADU72_0277.
5. Dephospho-CoA => CoA. Reaction R00130.

## De novo pyrimidine biosynthesis, glutamine (+ PRPP) => UMP (module M00051, partly present)
1. L-Glutamine => Carbamoyl phosphate. 2 ATP + L-Glutamine + HCO3- + H2O <=> 2 ADP + Orthophosphate + L-Glutamate + Carbamoyl phosphate (R00575, EC 6.3.5.5). Catalysed by carbamoyl-phosphate synthase large subunit: ADU72_0217, ADU72_2101; carbamoyl-phosphate synthase small subunit: ADU72_0218, ADU72_2100.
2. Carbamoyl phosphate => N-Carbamoyl-L-aspartate. Carbamoyl phosphate + L-Aspartate <=> Orthophosphate + N-Carbamoyl-L-aspartate (R01397, EC 2.1.3.2). Catalysed by aspartate carbamoyltransferase catalytic subunit: ADU72_0220.
3. N-Carbamoyl-L-aspartate => (S)-Dihydroorotate. (S)-Dihydroorotate + H2O <=> N-Carbamoyl-L-aspartate (R01993, EC 3.5.2.3). Catalysed by dihydroorotase: ADU72_0219.
4. (S)-Dihydroorotate => Orotate. (S)-Dihydroorotate + NAD+ <=> Orotate + H+ + NADH (R01869, EC 1.3.1.14). Catalysed by dihydroorotate dehydrogenase (NAD+) catalytic subunit: ADU72_0707.
5. Orotate + 5-Phospho-alpha-D-ribose 1-diphosphate => Orotidine 5'-phosphate. Orotidine 5'-phosphate + Diphosphate <=> Orotate + 5-Phospho-alpha-D-ribose 1-diphosphate (R01870, EC 2.4.2.10). Catalysed by orotate phosphoribosyltransferase: ADU72_0216.
6. Orotidine 5'-phosphate => UMP. Orotidine 5'-phosphate <=> UMP + CO2 (R00965, EC 4.1.1.23). Catalysed by orotidine-5'-phosphate decarboxylase: ADU72_0292.

## Pyrimidine ribonucleotide biosynthesis, UMP => UDP/UTP,CDP/CTP (module M00052, partly present)
1. UMP <=> UDP. ATP + UMP <=> ADP + UDP (R00158, EC 2.7.4.22). Catalysed by uridylate kinase: ADU72_2217.
2. UDP <=> UTP. Reaction R00156.
3. UTP => CTP. ATP + UTP + Ammonia <=> ADP + Orthophosphate + CTP (R00571, EC 6.3.4.2). Catalysed by CTP synthase: ADU72_1479. Alternatively: ATP + UTP + L-Glutamine + H2O <=> ADP + Orthophosphate + CTP + L-Glutamate (R00573, EC 6.3.4.2). Catalysed by CTP synthase: ADU72_1479.
4. CTP <=> CDP. Reaction R00570.

## Further reactions
- 3-Hydroxyglutaryl-[acp] methyl ester => Enoylglutaryl-[acp] methyl ester. 3-Hydroxyglutaryl-[acp] methyl ester <=> Enoylglutaryl-[acp] methyl ester + H2O (R10117, EC 4.2.1.59). Catalysed by 3-hydroxyacyl-[acyl-carrier-protein] dehydratase: ADU72_0122.
- 3-Hydroxypimeloyl-[acp] methyl ester => Enoylpimeloyl-[acp] methyl ester. 3-Hydroxypimeloyl-[acp] methyl ester <=> Enoylpimeloyl-[acp] methyl ester + H2O (R10121, EC 4.2.1.59). Catalysed by 3-hydroxyacyl-[acyl-carrier-protein] dehydratase: ADU72_0122.
- Riboflavin => FMN. ATP + Riboflavin <=> ADP + FMN (R00549, EC 2.7.1.26). Catalysed by riboflavin kinase / FMN adenylyltransferase: ADU72_2203.
- FMN => FAD. ATP + FMN <=> Diphosphate + FAD (R00161, EC 2.7.7.2). Catalysed by riboflavin kinase / FMN adenylyltransferase: ADU72_2203.
- Adenylyl-[sulfur-carrier protein] => Thiocarboxy-[sulfur-carrier protein]. [Enzyme]-S-sulfanylcysteine + Adenylyl-[sulfur-carrier protein] + Reduced acceptor <=> AMP + Thiocarboxy-[sulfur-carrier protein] + [Enzyme]-cysteine + Acceptor (R07461, EC 2.8.1.4). Catalysed by tRNA uracil 4-sulfurtransferase: ADU72_1773.
- 7,8-Dihydroneopterin => 6-(Hydroxymethyl)-7,8-dihydropterin. 7,8-Dihydroneopterin <=> Glycolaldehyde + 6-(Hydroxymethyl)-7,8-dihydropterin (R03504, EC 4.1.2.25). Catalysed by 7,8-dihydroneopterin aldolase/epimerase/oxygenase: ADU72_1333.
- Dihydropteroate => Dihydrofolate. ATP + Dihydropteroate + L-Glutamate <=> ADP + Orthophosphate + Dihydrofolate (R02237, EC 6.3.2.12, 6.3.2.17). Catalysed by dihydrofolate synthase / folylpolyglutamate synthase: ADU72_1776.
- Tetrahydrofolate <=> THF-L-glutamate. ATP + Tetrahydrofolate + L-Glutamate <=> ADP + Orthophosphate + THF-L-glutamate (R00942, EC 6.3.2.17). Catalysed by dihydrofolate synthase / folylpolyglutamate synthase: ADU72_1776.
- THF-polyglutamate <=> THF-polyglutamate. ATP + THF-polyglutamate(n) + L-Glutamate <=> ADP + Orthophosphate + THF-polyglutamate(n+1) (R04241, EC 6.3.2.17). Catalysed by dihydrofolate synthase / folylpolyglutamate synthase: ADU72_1776.

## Other genes on the map
- ADU72_1332: 2-amino-4-hydroxy-6-hydroxymethyldihydropteridine pyrophosphokinase [K00950; EC 2.7.6.3]

## Modules complete in this genome
- Coenzyme A biosynthesis, pantothenate => CoA (M00120)
